One subsystem of KBase model GCF_002211765.1, a genome-scale metabolic model of Idiomarina piscisalsi: 5 reactions and 6 genes.
The model file names no subsystems; reactions are grouped by the subsystem or pathway that their identifiers have in BiGG, VMH, KEGG or MetaCyc, so a group may be only a fragment of its pathway.

- NAD + CoA + 3-Oxopropanoate <-> NADH + CO2 + Acetyl-CoA in the cytosol. 3-Oxopropanoate:NAD+ oxidoreductase (decarboxylating, CoA-acetylating) (EC 1.2.1.18, 1.2.1.27), encoded by CEW91_RS07695. KEGG R00705.
- 3-Hydroxypropanoyl-CoA <-> H2O + Acrylyl-CoA in the cytosol. 3-Hydroxypropionyl-CoA hydro-lyase (EC 4.2.1.116, 4.2.1.17), encoded by CEW91_RS08340 and CEW91_RS12225 and CEW91_RS03800. KEGG R03045.
- L-Aspartate + H+ -> CO2 + beta-Alanine in the cytosol. L-aspartate 1-carboxy-lyase (beta-alanine-forming) (EC 4.1.1.11, 4.1.1.15), no gene assigned. KEGG R00489.
- NADH + 2 H+ + beta-Alanine <-> H2O + NAD + 3-Aminopropanal in the cytosol. 3-aminopropanal:NAD+ oxidoreductase (EC 1.2.1.-, 1.2.1.19, 1.2.1.3), encoded by CEW91_RS03065. KEGG R00904.
- ATP + beta-Alanine + Pantoate -> PPi + AMP + 2 H+ + PAN in the cytosol. (R)-Pantoate:beta-alanine ligase (AMP-forming) (EC 6.3.2.1), encoded by CEW91_RS01850. KEGG R02473.

Subsystem: beta-Alanine metabolism